AGORA2 Streptococcus mutans N66: Ubiquinone and other terpenoid-quinone biosynthesis
Organism: Streptococcus mutans N66
16 reactions and 1 gene.

- chorismate -> 4-hydroxybenzoate + Pyruvate in the cytosol. Chorismate pyruvate lyase (EC 4.1.3.40), no gene assigned.
- 4-hydroxybenzoate + all-trans-Octaprenyl diphosphate -> 3-Octaprenyl-4-hydroxybenzoate + Diphosphate in the cytosol. Hydroxybenzoate octaprenyltransferase (EC 2.5.1.39), no gene assigned.
- 3-Octaprenyl-4-hydroxybenzoate + H+ -> 2-Octaprenylphenol + CO2 in the cytosol. Octaprenyl-hydroxybenzoate decarboxylase (EC 4.1.1.-), no gene assigned.
- 2-Octaprenylphenol + 2 ATP + 3 H2O + NAD+ -> 2-Octaprenyl-6-hydroxyphenol + 2 ADP + 3 H+ + NADH + 2 phosphate in the cytosol. 2-Octaprenylphenol hydroxylase (anaerobic), no gene assigned.
- 2-Octaprenyl-6-hydroxyphenol + S-Adenosyl-L-methionine -> 2-Octaprenyl-6-methoxyphenol + S-Adenosyl-L-homocysteine + H+ in the cytosol. 2-octaprenyl-6-hydroxyphenol methylase (EC 2.1.1.222, 2.1.1.64), no gene assigned.
- 2-Octaprenyl-6-methoxyphenol + 2 ATP + 3 H2O + NAD+ -> 2-Octaprenyl-6-methoxy-1,4-benzoquinol + 2 ADP + 3 H+ + NADH + 2 phosphate in the cytosol. 2-octaprenyl-6-methoxyphenol hydroxylase (anaerobic) (EC 1.14.13.-), no gene assigned.
- 2-Octaprenyl-6-methoxy-1,4-benzoquinol + S-Adenosyl-L-methionine -> 2-Octaprenyl-3-methyl-6-methoxy- 1,4-benzoquinol + S-Adenosyl-L-homocysteine + H+ in the cytosol. 2-Octaprenyl-6-methoxy-benzoquinol methylase (EC 2.1.1.201), no gene assigned.
- 2-Octaprenyl-3-methyl-6-methoxy- 1,4-benzoquinol + 2 ATP + 3 H2O + NAD+ -> 2-Octaprenyl-3-methyl-5-hydroxy-6-methoxy-1,4-benzoquinol + 2 ADP + 3 H+ + NADH + 2 phosphate in the cytosol. 2-Octaprenyl-3-methyl-6-methoxy-1,4-benzoquinol hydroxylase (anaerobic) (EC 1.14.13.-), no gene assigned.
- 2-Octaprenyl-3-methyl-5-hydroxy-6-methoxy-1,4-benzoquinol + S-Adenosyl-L-methionine -> S-Adenosyl-L-homocysteine + H+ + Ubiquinol-8 in the cytosol. 3-Dimethylubiquinonol 3-methyltransferase (EC 2.1.1.64), no gene assigned.
- 2-Demethylmenaquinone 8 + S-Adenosyl-L-methionine <-> S-Adenosyl-L-homocysteine + H+ + Menaquinone 8 in the cytosol. S-adenosylmethione:2-demthylmenaquinone methyltransferase (menaquinone 8), encoded by 857124.3.2.peg.
- 2-Oxoglutarate + H+ + Isochorismate <-> 2-Succinyl-6-hydroxy-2,4-cyclohexadiene-1-carboxylate + CO2 + Pyruvate in the cytosol. 2 succinyl 6 hydroxy 2 4 cyclohexadiene 1 carboxylate synthase (EC 4.2.99.20, 2.2.1.9), no gene assigned.
- 2-Succinyl-6-hydroxy-2,4-cyclohexadiene-1-carboxylate -> H2O + o-Succinylbenzoate in the cytosol. O-succinylbenzoate-CoA synthase (EC 4.2.1.-), no gene assigned.
- ATP + CoA + o-Succinylbenzoate -> AMP + Diphosphate + O-Succinylbenzoyl-CoA in the cytosol. o-succinylbenzoate-CoA ligase (EC 6.2.1.26), no gene assigned.
- O-Succinylbenzoyl-CoA -> CoA + 1,4-Dihydroxy-2-naphthoate in the cytosol. naphthoate synthase (EC 4.1.3.36), no gene assigned.
- 1,4-Dihydroxy-2-naphthoate + all-trans-Octaprenyl diphosphate -> 2-Demethylmenaquinone 8 + CO2 + H+ + Diphosphate in the cytosol. 1,4-dihydroxy-2-naphthoate octaprenyltransferase, no gene assigned.
- chorismate <-> Isochorismate in the cytosol. isochorismate synthase (EC 5.4.99.6), no gene assigned.